Alternate Carbon metabolism in Salmonella enterica subsp. enterica serovar Typhimurium str. LT2
Subsystem of OptFlux repository model STM_v1.0, a genome-scale metabolic model of Salmonella enterica subsp. enterica serovar Typhimurium str. LT2. It holds 3 reactions and 3 genes.

1. 2-Deoxy-5-Keto-D-gluconate kinase, EC 2.7.1.92
   ATP + 2-Deoxy-5-keto-D-gluconic acid => ADP + H + 2-Deoxy-5-keto-D-gluconic acid 6-phosphate  (cytosol)
   Genes: STM4420

2. 2-Deoxy-5-keto-D-gluconate 6-phosphate aldolase, EC 4.1.2.29
   2-Deoxy-5-keto-D-gluconic acid 6-phosphate => Dihydroxyacetone-phosphate + Malonate semialdehyde  (cytosol)

3. 2,4-dihydroxyhept-2-ene-1,7-dioic acid aldolase, EC 4.1.2, 4.1.2.52
   2,4-Dihydroxyhept-2-enedioate => Succinic-semialdehyde + Pyruvate  (cytosol)
   Genes: hpaI [STM1106] and STM2289